Glyoxylate and dicarboxylate metabolism in Ehrlichia chaffeensis str. West Paces
Subsystem of 1249650.3 (emmamglass/PATHGENN), a genome-scale metabolic model of Ehrlichia chaffeensis str. West Paces. It holds 3 reactions and 5 genes.
The model file names no subsystems; reactions are grouped by the subsystem or pathway that their identifiers have in BiGG, VMH, KEGG or MetaCyc, so a group may be only a fragment of its pathway.
The model names genes by KEGG entries, such as ech:ECH_0332. These are probably homologs, not this organism's own genes.

- 2-Phosphoglycolate + H2O → Glycolate + Phosphate in the cytosol. Phosphoglycolate Phosphatase, Glyoxysomal (EC 3.1.3.18), encoded by ech:ECH_0332.
- NAD + Formate → NADH + CO2 in the cytosol. Nad+ Oxidoreductase (EC 1.17.1.9, 1.2.1.2), encoded by hyl:LPB072_06730.
- NAD + Glycine + Tetrahydrofolate ⇌ NADH + CO2 + NH3 + 5-10-Methylenetetrahydrofolate in the cytosol. Aminomethyltransferase (EC 1.4.4.2, 1.8.1.4, 2.1.2.10), encoded by mym:A176_000558 or ech:ECH_0992 or ech:ECH_0509.

Genes: ech:ECH_0332, hyl:LPB072_06730, mym:A176_000558, ech:ECH_0992, ech:ECH_0509